One subsystem of Bacteria_sp_5 (MetabioinfomicsLab/Sanguineti_2025_code), a genome-scale metabolic model of an organism or community that the file does not name: 11 reactions and 5 genes.

1. pyruvate:thiamin diphosphate acetaldehydetransferase (decarboxylating), EC 1.2.4.1
   H+ + Pyruvate + TPP => CO2 + 2-Hydroxyethyl-ThPP  (cytosol)
   Genes: mca_mca_bin_89263_contig_126434_1730_777

2. (2R,3S)-3-methylmalate:NAD+ oxidoreductase, EC 1.1.1.85
   NAD + D-erythro-3-Methylmalate => CO2 + NADH + 2-Oxobutyrate  (cytosol)
   Genes: mca_mca_bin_89263_contig_47226_948_1

3. L-Leucine:2-oxoglutarate aminotransferase, EC 2.6.1.42
   2-Oxoglutarate + L-Leucine <=> L-Glutamate + 4MOP  (cytosol)
   Genes: mca_mca_bin_89263_contig_157970_4372_3464 or mca_mca_bin_89263_contig_83227_1441_2319

4. L-Valine:2-oxoglutarate aminotransferase, EC 2.6.1.42
   2-Oxoglutarate + L-Valine <=> L-Glutamate + 3-Methyl-2-oxobutanoate  (cytosol)
   Genes: mca_mca_bin_89263_contig_157970_4372_3464 or mca_mca_bin_89263_contig_83227_1441_2319

5. L-Isoleucine:2-oxoglutarate aminotransferase, EC 2.6.1.42
   2-Oxoglutarate + L-Isoleucine <=> L-Glutamate + 3MOP  (cytosol)
   Genes: mca_mca_bin_89263_contig_157970_4372_3464 or mca_mca_bin_89263_contig_83227_1441_2319

6. 2,3-Dihydroxy-3-methylbutanoate hydro-lyase, EC 4.2.1.9
   2,3-Dihydroxy-isovalerate => H2O + 3-Methyl-2-oxobutanoate  (cytosol)
   Genes: mca_mca_bin_89263_contig_64020_1632_3293

7. 3-Isopropylmalate:NAD+ oxidoreductase, EC 1.1.1.85
   NAD + 3-Isopropylmalate <=> H+ + NADH + 2-isopropyl-3-oxosuccinate  (cytosol)
   Genes: mca_mca_bin_89263_contig_47226_948_1

8. (R)-2,3-Dihydroxy-3-methylpentanoate hydro-lyase, EC 4.2.1.9
   2,3-Dihydroxy-3-methylvalerate => H2O + 3MOP  (cytosol)
   Genes: mca_mca_bin_89263_contig_64020_1632_3293

9. dihydroxy-acid dehydratase (2,3-dihydroxy-3-methylpentanoate), EC 4.2.1.9
   2,3-Dihydroxy-3-methylvalerate => H2O + (R)-2-Oxo-3-methylpentanoate  (cytosol)
   Genes: mca_mca_bin_89263_contig_64020_1632_3293

10. 3-isopropylmalate dehydrogenase, EC 1.1.1.85
   NAD + 3-Isopropylmalate => CO2 + NADH + 4MOP  (cytosol)
   Genes: mca_mca_bin_89263_contig_47226_948_1

11. (R)-2,3-Dihydroxy-3-methylbutanoate hydro-lyase, EC 4.2.1.9
   (2R)-2,3-dihydroxy-3-methylbutanoate => H2O + 3-Methyl-2-oxobutanoate  (cytosol)
   Genes: mca_mca_bin_89263_contig_64020_1632_3293

Genes: mca_mca_bin_89263_contig_126434_1730_777, mca_mca_bin_89263_contig_47226_948_1, mca_mca_bin_89263_contig_157970_4372_3464, mca_mca_bin_89263_contig_83227_1441_2319, mca_mca_bin_89263_contig_64020_1632_3293

Subsystem: seed.pwy31